Cardiolipin Biosynthesis CL(i-14:0/i-16:0/i-20:0/i-24:0) (SMP0063224, PW064183)

Organism: Homo sapiens
Category: Disease

Description:
Cardiolipin (CL) is an important component of the inner mitochondrial membrane where it constitutes about 20% of the total lipid composition. It is essential for the optimal function of numerous enzymes that are involved in mitochondrial energy metabolism. (Wikipedia) Cardiolipin biosynthesis occurs mainly in the mitochondria, but there also exists an alternative synthesis route for CDP-diacylglycerol that takes place in the endoplasmic reticulum. This second route may supplement this pathway. All membrane-localized enzymes are coloured dark green in the image. First, dihydroxyacetone phosphate (or glycerone phosphate) from glycolysis is used by the cytosolic enzyme glycerol-3-phosphate dehydrogenase [NAD(+)] to synthesize sn-glycerol 3-phosphate. Second, the mitochondrial outer membrane enzyme glycerol-3-phosphate acyltransferase esterifies an acyl-group to the sn-1 position of sn-glycerol 3-phosphate to form 1-acyl-sn-glycerol 3-phosphate (lysophosphatidic acid or LPA). Third, the enzyme 1-acyl-sn-glycerol-3-phosphate acyltransferase converts LPA into phosphatidic acid (PA or 1,2-diacyl-sn-glycerol 3-phosphate) by esterifying an acyl-group to the sn-2 position of the glycerol backbone. PA is then transferred to the inner mitochondrial membrane to continue cardiolipin synthesis. Fourth, magnesium-dependent phosphatidate cytidylyltransferase catalyzes the conversion of PA into CDP-diacylglycerol. Fifth, CDP-diacylglycerol--glycerol-3-phosphate 3-phosphatidyltransferase synthesizes phosphatidylglycerophosphate (PGP). Sixth, phosphatidylglycerophosphatase and protein-tyrosine phosphatase dephosphorylates PGP to form phosphatidylglycerol (PG). Last, cardiolipin synthase catalyzes the synthesis of cardiolipin by transferring a phosphatidyl group from a second CDP-diacylglycerol to PG. It requires a divalent metal cation cofactor. Newly synthesized cardiolipins undergo remodeling, a process carried out by the enzyme tafazzin. A mutated tafazzin gene disrupts this post-synthetic remodeling and causes Barth syndrome (BTHS), an X-linked human disease (PMID: 16973164). BTHS patients seem to lack acyl specificity and consequently, many potential cardiolipin species can exist (PMID: 16226238).

Reactions and transport:
1. NADH + Dihydroxyacetone phosphate + Hydrogen Ion => NAD + Glycerol 3-phosphate; enzyme: Glycerol-3-phosphate dehydrogenase [NAD(+)], cytoplasmic (GPD1)
2. Isotetradecanoyl-CoA + Glycerol 3-phosphate => Coenzyme A + LPA(i-14:0/0:0); enzyme: Glycerol-3-phosphate acyltransferase 1, mitochondrial (GPAM)
3. LPA(i-14:0/0:0) + Isohexadecanoyl-CoA => Coenzyme A + PA(i-14:0/i-16:0); enzyme: 1-acyl-sn-glycerol-3-phosphate acyltransferase epsilon (AGPAT5)
4. Cytidine triphosphate + PA(i-14:0/i-16:0) => CDP-DG(i-14:0/i-16:0) + Pyrophosphate; enzyme: Phosphatidate cytidylyltransferase 2 (CDS2); EC 2.7.7.41
5. CDP-DG(i-14:0/i-16:0) + Glycerol 3-phosphate => Cytidine monophosphate + PGP(i-14:0/i-16:0); enzyme: CDP-diacylglycerol--glycerol-3-phosphate 3-phosphatidyltransferase, mitochondrial (PGS1); EC 2.7.8.5
6. Water + PGP(i-14:0/i-16:0) => PG(i-14:0/i-16:0) + Phosphate; enzyme: Phosphatidylglycerophosphatase and protein-tyrosine phosphatase 1 (PTPMT1)
7. PG(i-14:0/i-16:0) + CDP-DG(i-20:0/i-24:0) => Cytidine monophosphate + CL(i-14:0/i-16:0/i-20:0/i-24:0); enzyme: Cardiolipin synthase (CRLS1)

Linked pathways:
Glycolysis via Dihydroxyacetone phosphate

Proteins:
Phosphatidate cytidylyltransferase 2 (CDS2, O95674); Cardiolipin synthase (CRLS1, Q9UJA2); CDP-diacylglycerol--glycerol-3-phosphate 3-phosphatidyltransferase, mitochondrial (PGS1, Q32NB8); Glycerol-3-phosphate acyltransferase 1, mitochondrial (GPAM, Q9HCL2); Glycerol-3-phosphate dehydrogenase [NAD(+)], cytoplasmic (GPD1, P21695); Phosphatidylglycerophosphatase and protein-tyrosine phosphatase 1 (PTPMT1, Q8WUK0); 1-acyl-sn-glycerol-3-phosphate acyltransferase epsilon (AGPAT5, Q9NUQ2)

Metabolites:
CDP-DG(i-14:0/i-16:0); CDP-DG(i-20:0/i-24:0); CL(i-14:0/i-16:0/i-20:0/i-24:0); Coenzyme A; Cytidine monophosphate; Cytidine triphosphate; Dihydroxyacetone phosphate; Glycerol 3-phosphate; Hydrogen Ion; Isohexadecanoyl-CoA; Isotetradecanoyl-CoA; LPA(i-14:0/0:0); NAD; NADH; PA(i-14:0/i-16:0); PG(i-14:0/i-16:0); PGP(i-14:0/i-16:0); Phosphate; Pyrophosphate; Water

References:
PMID 16678169, PMID 21173190, PMID 22409430, PMID 18238778, PMID 16460752, PMID 24549054, PMID 7772607, PMID 14702039, PMID 17974005